Drug metabolism - other enzymes in Parahaemophilus parainfluenzae
Subsystem of 729.347 (emmamglass/Bacterial_Pathogens_GENRE_Database), a genome-scale metabolic model of Parahaemophilus parainfluenzae. It holds 9 reactions and 8 genes.
The model file names no subsystems; reactions are grouped by the subsystem or pathway that their identifiers have in BiGG, VMH, KEGG or MetaCyc, so a group may be only a fragment of its pathway.
Identifiers like hpr:PARA_13060 are KEGG genes, often of other species, which seem to stand in for this genome's matching genes.

1. 6-Methylthiopurine 5'-Monophosphate Ribonucleotide:Diphosphate Phospho-D-Ribosyltransferase, EC 2.4.2.8
   6-Methylmercaptopurine + PRPP ⇌ 6-Methylthioinosine-5'-monophosphate + PPi + H+  (cytosol)
   Genes: hpr:PARA_13060

2. 6-Thioinosine 5'-Monophosphate:Diphosphate Phospho-D-Ribosyltransferase, EC 2.4.2.8
   Mercaptopurine + PRPP ⇌ 6-Thioinosine 5'-monophosphate + PPi + H+  (cytosol)
   Genes: hpr:PARA_13060

3. 6-thioinosine 5'-monophosphate:NAD+ oxidoreductase, EC 1.1.1.205
   NAD + 6-Thioinosine 5'-monophosphate + H2O ⇌ 6-Thioxanthine 5'-monophosphate + NADH + H+  (cytosol)
   Genes: hpr:PARA_13960

4. 6-Thioxanthine 5'-Monophosphate:L-Glutamine Amido-Ligase (Amp-Forming), EC 6.3.5.2
   H2O + ATP + L-Glutamine + 6-Thioxanthine 5'-monophosphate ⇌ 6-Thioguanosine monophosphate + PPi + AMP + L-Glutamate + 3 H+  (cytosol)
   Genes: lsz:JCM16776_0247 or hpr:PARA_13950

5. 6-Thioguanosine Monophosphate:Diphosphate Phospho-D-Ribosyltransferase, EC 2.4.2.8
   Thioguanine + PRPP ⇌ 6-Thioguanosine monophosphate + PPi + H+  (cytosol)
   Genes: hpr:PARA_13060

6. ATP:5-fluorodeoxyuridine 5'-phosphotransferase, EC 2.7.1.21
   Floxuridine + ATP ⇌ 5-Fluorodeoxyuridine monophosphate + ADP + H+  (cytosol)
   Genes: hpr:PARA_07960

7. 5-fluorouridine:phosphate alpha-D-ribosyltransferase, EC 2.4.2.3
   Ribose 1-phosphate + 5-FU → 5-Fluorouridine + Phosphate  (cytosol)
   Genes: hpr:PARA_06210

8. ATP:5-fluorouridine 5'-phosphotransferase, EC 2.7.1.48
   ATP + 5-Fluorouridine ⇌ 5-Fluorouridine monophosphate + ADP + H+  (cytosol)
   Genes: hpr:PARA_13830

9. 5'-deoxy-5-fluorocytidine aminohydrolase, EC 3.5.4.5
   5'-Deoxy-5-fluorocytidine + H2O + H+ ⇌ Doxifluridine + NH3  (cytosol)
   Genes: hpr:PARA_16250

Genes: hpr:PARA_13960, hpr:PARA_13060, lsz:JCM16776_0247, hpr:PARA_13950, hpr:PARA_07960, hpr:PARA_06210, hpr:PARA_16250, hpr:PARA_13830